Cardiolipin Biosynthesis CL(i-12:0/i-12:0/i-16:0/i-19:0) (SMP0051255, PW052163)

Organism: Homo sapiens
Category: Metabolite Pathway / Disease

Description:
Cardiolipin (CL) is an important component of the inner mitochondrial membrane where it constitutes about 20% of the total lipid composition. It is essential for the optimal function of numerous enzymes that are involved in mitochondrial energy metabolism. (Wikipedia) Cardiolipin biosynthesis occurs mainly in the mitochondria, but there also exists an alternative synthesis route for CDP-diacylglycerol that takes place in the endoplasmic reticulum. This second route may supplement this pathway. All membrane-localized enzymes are coloured dark green in the image. First, dihydroxyacetone phosphate (or glycerone phosphate) from glycolysis is used by the cytosolic enzyme glycerol-3-phosphate dehydrogenase [NAD(+)] to synthesize sn-glycerol 3-phosphate. Second, the mitochondrial outer membrane enzyme glycerol-3-phosphate acyltransferase esterifies an acyl-group to the sn-1 position of sn-glycerol 3-phosphate to form 1-acyl-sn-glycerol 3-phosphate (lysophosphatidic acid or LPA). Third, the enzyme 1-acyl-sn-glycerol-3-phosphate acyltransferase converts LPA into phosphatidic acid (PA or 1,2-diacyl-sn-glycerol 3-phosphate) by esterifying an acyl-group to the sn-2 position of the glycerol backbone. PA is then transferred to the inner mitochondrial membrane to continue cardiolipin synthesis. Fourth, magnesium-dependent phosphatidate cytidylyltransferase catalyzes the conversion of PA into CDP-diacylglycerol. Fifth, CDP-diacylglycerol--glycerol-3-phosphate 3-phosphatidyltransferase synthesizes phosphatidylglycerophosphate (PGP). Sixth, phosphatidylglycerophosphatase and protein-tyrosine phosphatase dephosphorylates PGP to form phosphatidylglycerol (PG). Last, cardiolipin synthase catalyzes the synthesis of cardiolipin by transferring a phosphatidyl group from a second CDP-diacylglycerol to PG. It requires a divalent metal cation cofactor. Newly synthesized cardiolipins undergo remodeling, a process carried out by the enzyme tafazzin. A mutated tafazzin gene disrupts this post-synthetic remodeling and causes Barth syndrome (BTHS), an X-linked human disease (PMID: 16973164). BTHS patients seem to lack acyl specificity and consequently, many potential cardiolipin species can exist (PMID: 16226238).

Reactions:
1. NADH + Dihydroxyacetone phosphate + Hydrogen Ion => NAD + Glycerol 3-phosphate; catalysed by Glycerol-3-phosphate dehydrogenase [NAD(+)], cytoplasmic (GPD1)
2. Isododecanoyl-CoA + Glycerol 3-phosphate => Coenzyme A + LPA(i-12:0/0:0); catalysed by Glycerol-3-phosphate acyltransferase 1, mitochondrial (GPAM)
3. LPA(i-12:0/0:0) + Isododecanoyl-CoA => Coenzyme A + PA(i-12:0/i-12:0); catalysed by 1-acyl-sn-glycerol-3-phosphate acyltransferase epsilon (AGPAT5)
4. PA(i-12:0/i-12:0) + Cytidine triphosphate => Pyrophosphate + CDP-DG(i-12:0/i-12:0); catalysed by Phosphatidate cytidylyltransferase 2 (CDS2); EC 2.7.7.41
5. CDP-DG(i-12:0/i-12:0) + Glycerol 3-phosphate => Cytidine monophosphate + PGP(i-12:0/i-12:0); catalysed by CDP-diacylglycerol--glycerol-3-phosphate 3-phosphatidyltransferase, mitochondrial (PGS1); EC 2.7.8.5
6. Water + PGP(i-12:0/i-12:0) => PG(i-12:0/i-12:0) + Phosphate; catalysed by Phosphatidylglycerophosphatase and protein-tyrosine phosphatase 1 (PTPMT1)
7. PG(i-12:0/i-12:0) + CDP-DG(i-16:0/i-19:0) => Cytidine monophosphate + CL(i-12:0/i-12:0/i-16:0/i-19:0); catalysed by Cardiolipin synthase (CRLS1)

Linked pathways:
Glycolysis via Dihydroxyacetone phosphate

Proteins:
Phosphatidate cytidylyltransferase 2 (CDS2, O95674); Cardiolipin synthase (CRLS1, Q9UJA2); CDP-diacylglycerol--glycerol-3-phosphate 3-phosphatidyltransferase, mitochondrial (PGS1, Q32NB8); Glycerol-3-phosphate acyltransferase 1, mitochondrial (GPAM, Q9HCL2); Glycerol-3-phosphate dehydrogenase [NAD(+)], cytoplasmic (GPD1, P21695); Phosphatidylglycerophosphatase and protein-tyrosine phosphatase 1 (PTPMT1, Q8WUK0); 1-acyl-sn-glycerol-3-phosphate acyltransferase epsilon (AGPAT5, Q9NUQ2)

Metabolites:
CDP-DG(i-12:0/i-12:0); CDP-DG(i-16:0/i-19:0); CL(i-12:0/i-12:0/i-16:0/i-19:0); Coenzyme A; Cytidine monophosphate; Cytidine triphosphate; Dihydroxyacetone phosphate; Glycerol 3-phosphate; Hydrogen Ion; Isododecanoyl-CoA; LPA(i-12:0/0:0); NAD; NADH; PA(i-12:0/i-12:0); PG(i-12:0/i-12:0); PGP(i-12:0/i-12:0); Phosphate; Pyrophosphate; Water

References:
PMID 16678169, PMID 21173190, PMID 22409430, PMID 18238778, PMID 16460752, PMID 24549054, PMID 7772607, PMID 14702039, PMID 17974005